GCA_025148125.1 (dienerlab/2026_strain_course): L-tyrosine biosynthesis I
Organism: an organism or community that the file does not name
14 reactions and 3 genes.

- Chorismate => Prephenate in the cytosol. Chorismate pyruvatemutase (EC 5.4.99.5), no gene assigned.
- NAD + Prephenate => CO2 + NADH + p-hydroxyphenylpyruvate in the cytosol. Prephenate:NAD+ oxidoreductase(decarboxylating) (EC 1.3.1.12), encoded by CP102267_1_1473.
- 2-Oxoglutarate + L-Tyrosine <=> L-Glutamate + p-hydroxyphenylpyruvate in the cytosol. L-Tyrosine:2-oxoglutarate aminotransferase (EC 2.6.1.1, 2.6.1.57, 2.6.1.27), encoded by CP102267_1_3546 or CP102267_1_3565.
- 2-Oxoglutarate + L-Aspartate <=> L-Glutamate + Oxaloacetate in the cytosol. L-Aspartate:2-oxoglutarate aminotransferase (EC 2.6.1.1, 2.6.1.57, 2.6.1.27), encoded by CP102267_1_3546 or CP102267_1_3565.
- 2-Oxoglutarate + L-Tryptophan <=> L-Glutamate + Indolepyruvate in the cytosol. L-Tryptophan:2-oxoglutarate aminotransferase (EC 2.6.1.1, 2.6.1.57, 2.6.1.27), encoded by CP102267_1_3546 or CP102267_1_3565.
- 2-Oxoglutarate + L-Phenylalanine <=> L-Glutamate + Phenylpyruvate in the cytosol. L-Phenylalanine:2-oxoglutarate aminotransferase (EC 2.6.1.1, 2.6.1.57, 2.6.1.27), encoded by CP102267_1_3546 or CP102267_1_3565.
- 2-Oxoglutarate + L-Cysteine <=> L-Glutamate + Mercaptopyruvate in the cytosol. L-Cysteine:2-oxoglutarate aminotransferase (EC 2.6.1.1, 2.6.1.57, 2.6.1.27), encoded by CP102267_1_3546 or CP102267_1_3565.
- 2-Oxoglutarate + L-Cysteate <=> L-Glutamate + 3-Sulfopyruvate in the cytosol. L-Cysteate:2-oxoglutarate aminotransferase (EC 2.6.1.1, 2.6.1.57, 2.6.1.27), encoded by CP102267_1_3546 or CP102267_1_3565.
- 2-Oxoglutarate + 3-Sulfinoalanine <=> L-Glutamate + 3-Sulfinopyruvate in the cytosol. 3-Sulfino-L-alanine:2-oxoglutarate aminotransferase (EC 2.6.1.1, 2.6.1.57, 2.6.1.27), encoded by CP102267_1_3546 or CP102267_1_3565.
- 2-Oxoglutarate + 5-Hydroxy-L-tryptophan <=> L-Glutamate + 5-Hydroxyindolepyruvate in the cytosol. 5-Hydroxy-L-tryptophan:2-oxoglutarate aminotransferase (EC 2.6.1.1, 2.6.1.57, 2.6.1.27), encoded by CP102267_1_3546 or CP102267_1_3565.
- L-Glutamate + 4-methylthio 2-oxobutyrate <=> 2-Oxoglutarate + L-Methionine in the cytosol. 2-keto-4-methylthiobutyrate transamination (EC 2.6.1.1, 2.6.1.57, 2.6.1.27), encoded by CP102267_1_3546 or CP102267_1_3565.
- 2-Oxoglutarate + (2S,4R)-2-amino-4-hydroxypentanedioate <=> L-Glutamate + (2R)-2-hydroxy-4-oxopentanedioate in the cytosol. L-erythro-4-Hydroxyglutamate:2-oxoglutarate aminotransferase (EC 2.6.1.1, 2.6.1.57, 2.6.1.27), encoded by CP102267_1_3546 or CP102267_1_3565.
- L-Tyrosine + 4-methylthio 2-oxobutyrate <=> L-Methionine + p-hydroxyphenylpyruvate in the cytosol. methionine aminotransferase (EC 2.6.1.1, 2.6.1.57, 2.6.1.5, 2.6.1.27), encoded by CP102267_1_3546 or CP102267_1_3565.
- Oxaloacetate + Pretyrosine <=> L-Aspartate + Prephenate in the cytosol. L-arogenate:2-oxoglutarate aminotransferase (EC 2.6.1.1, 2.6.1.57, 2.6.1.27), encoded by CP102267_1_3546 or CP102267_1_3565.